AGORA2 Klebsiella pneumoniae VAKPC278: Phenylalanine metabolism
Organism: Klebsiella pneumoniae VAKPC278
29 reactions and 54 genes.
Reactions are grouped by the subsystem they have in other AGORA2 strains.

reaction | equation | compartment | EC | gene rule | PMID
3-hydroxycinnamate hydroxylase | 3-hydroxycinnamic acid + H+ + NADH + O2 → 2,3-dihydroxicinnamic acid + H2O + NAD+ | cytoplasm | 1.14.13.- | Y976_RS18925 | -
2,3-dihydroxycinnamate 1,2-dioxygenase | 2,3-dihydroxicinnamic acid + O2 → H+ + 2-hydroxy-6-ketononatrienedioate | cytoplasm | 1.13.11.16 | Y976_RS18930 | -
2-hydroxy-6-ketononotrienedioate hydrolase | H2O + 2-hydroxy-6-ketononatrienedioate → Fumarate + H+ + 2-Oxopent-4-enoate | cytoplasm | 3.7.1.14 | Y976_RS18935 | -
2-oxopent-4-enoate hydratase | H2O + 2-Oxopent-4-enoate → 4-Hydroxy-2-oxopentanoate | cytoplasm | 4.2.1.80 | WP_002908598.1 or Y976_RS18940 | -
4-hydroxy-2-oxopentanoate aldolase | 4-Hydroxy-2-oxopentanoate → Acetaldehyde + Pyruvate | cytoplasm | 4.1.3.39 | Y976_RS18950 or WP_004151836.1 or WP_004151836.1 or Y976_RS18950 | -
3-(3-hydroxy-phenyl)propionate hydroxylase | 3-(3-hydroxy-phenyl)propionate + H+ + NADH + O2 → 3-(2,3-Dihydroxyphenyl)propanoate + H2O + NAD+ | cytoplasm | 1.14.13.- | Y976_RS18925 | -
2,3-dihydroxypheylpropionate 1,2-dioxygenase | 3-(2,3-Dihydroxyphenyl)propanoate + O2 → H+ + 2-Hydroxy-6-oxonona-2,4-diene-1,9-dioate | cytoplasm | 1.13.11.16 | Y976_RS18930 | -
2-hydroxy-6-ketonona-2,4-dienedioic acid hydrolase | H2O + 2-Hydroxy-6-oxonona-2,4-diene-1,9-dioate → H+ + 2-Oxopent-4-enoate + Succinate | cytoplasm | 3.7.1.- | Y976_RS18935 | -
L-Arogenate hydro-lyase | L-Arogenate + H+ → CO2 + H2O + L-phenylalanine | cytoplasm | 4.2.1.51 | 1284827.3.2828_14.peg | -
Phenylalanine Transaminase | 2-Oxoglutarate + L-phenylalanine ⇌ L-glutamate + keto-phenylpyruvate | cytoplasm | 2.6.1.1, 2.6.1.42, 2.6.1.5, 2.6.1.57, 2.6.1.58, 2.6.1.9 | 1284827.3.1025_21.peg or 1284827.3.1228_20.peg or 1284827.3.1746_21.peg or 1284827.3.1750_16.peg or 1284827.3.2611_21.peg or 1284827.3.3738_16.peg or 1284827.3.4103_21.peg or 1284827.3.4449_21.peg or 1284827.3.4467_21.peg or 1284827.3.7_21.peg or 1284827.3.8_21.peg | -
L-arogenate aminotransferase | L-Arogenate + 2-Oxoglutarate ⇌ L-glutamate + Prephenate | cytoplasm | - | WP_004174227.1 or Y976_RS12065 | -
L-arogenate:2-oxoglutarate aminotransferase | L-Arogenate + Oxaloacetate ⇌ L-aspartate + Prephenate | cytoplasm | 2.6.1.57 | 1284827.3.1025_21.peg or 1284827.3.1228_20.peg or 1284827.3.1746_21.peg or 1284827.3.1750_16.peg or 1284827.3.2611_21.peg or 1284827.3.3738_16.peg or 1284827.3.4103_21.peg or 1284827.3.4449_21.peg or 1284827.3.4467_21.peg or 1284827.3.7_21.peg or 1284827.3.8_21.peg | -
prephenate dehydratase | H+ + Prephenate → CO2 + H2O + keto-phenylpyruvate | cytoplasm | 4.2.1.51 | 1284827.3.2723_10_13.peg or 1284827.3.2828_14.peg | -
Phenylpyruvate:Oxygen Oxidoreductase (Hydroxylating, Decarboxylating) | O2 + keto-phenylpyruvate → 2-Hydroxyphenylacetate + CO2 | cytoplasm | 1.13.11.27 | Y976_RS18885 or WP_004151843.1 or WP_004151843.1 or Y976_RS18885 | -
L-Phenylalanine Carboxy-Lyase | H+ + L-phenylalanine → CO2 + 2-phenylethanamine | cytoplasm | 4.1.1.28, 4.1.1.53 | WP_004151857.1 or Y976_RS08415 | -
L-Phenylalanine ammonia-lyase | L-phenylalanine ⇌ trans-Cinnamate + Ammonium | cytoplasm | - | Y976_RS01235 or WP_002895420.1 | -
3-deoxy-D-arabino-heptulosonate 7-phosphate synthetase | D-Erythrose 4-phosphate + H2O + Phosphoenolpyruvate → 2-Dehydro-3-deoxy-D-arabino-heptonate 7-phosphate + phosphate | cytoplasm | 4.1.2.15 | unknown gene and (Y976_RS01375 or Y976_RS18725 or Y976_RS14965) and unknown gene | -
3-dehydroquinate synthase | 2-Dehydro-3-deoxy-D-arabino-heptonate 7-phosphate → 3-Dehydroquinate + phosphate | cytoplasm | 4.2.3.4 | - | -
3-dehydroquinate dehydratase, irreversible | 3-Dehydroquinate → 3-Dehydroshikimate + H2O | cytoplasm | 4.2.1.10 | Y976_RS05100 or Y976_RS11320 or WP_002918732.1 | -
shikimate dehydrogenase | 3-Dehydroshikimate + H+ + NADPH ⇌ NADP+ + Shikimate | cytoplasm | 1.1.1.25 | Y976_RS11125 or Y976_RS03555 or Y976_RS18895 or Y976_RS05090 or WP_002884583.1 or WP_002908801.1 or WP_002891619.1 or Y976_RS07655 or WP_002919126.1 or WP_002888460.1 | -
shikimate kinase | ATP + Shikimate → ADP + H+ + Shikimate 5-phosphate | cytoplasm | 2.7.1.71 | 1284827.3.2070_1.peg or 1284827.3.4559_3.peg | -
3-phosphoshikimate 1-carboxyvinyltransferase | Phosphoenolpyruvate + Shikimate 5-phosphate ⇌ 5-O-(1-Carboxyvinyl)-3-phosphoshikimate + phosphate | cytoplasm | 2.5.1.19 | 1284827.3.1486_6.peg | -
chorismate synthase | 5-O-(1-Carboxyvinyl)-3-phosphoshikimate → chorismate + phosphate | cytoplasm | 4.2.3.5 | 1284827.3.2136_9.peg | -
chorismate mutase | chorismate → Prephenate | cytoplasm | 5.4.99.5 | 1284827.3.2721_10_23.peg or 1284827.3.2723_10_13.peg | -
Quinate:NAD+ 5-oxidoreductase | NAD+ + Quinate ⇌ 3-Dehydroquinate + H+ + NADH | cytoplasm | - | WP_002907558.1 | -
Melilotate 3-monooxygenase | H+ + Melilotate + NADH + O2 → 3-(2,3-Dihydroxyphenyl)propanoate + H2O + NAD+ | cytoplasm | 1.14.13.4 | Y976_RS18925 | -
Quinate:pyrroloquinoline-quinone 5-oxidoreductase | Pyrroloquinoline-quinone + Quinate → 3-Dehydroquinate + Reduced pyrroloquinoline-quinone | cytoplasm | 1.1.99.25 | Y976_RS19725 | -
Phenylacetaldehyde:NAD+ Oxidoreductase Phenylalanine Metabolism Styrene Degradation | H2O + NAD+ + phenylacetaldehyde → 2 H+ + NADH + phenylacetate | cytoplasm | 1.2.1.5 | Y976_RS21820 or WP_004151587.1 | -
Phenylacetate Coenzyme A Ligase | ATP + CoA + phenylacetate → AMP + phenylacetyl-CoA(4-) + Diphosphate | cytoplasm | 6.2.1.30 | Y976_RS21750 | -